SRR9206360.asm1 (Gibbons-Lab/2021_microbiome_course_data): Nicotinate and nicotinamide metabolism
Organism: an organism or community that the file does not name
3 reactions and 3 genes.
The model file names no subsystems; reactions are grouped by the subsystem or pathway that their identifiers have in BiGG, VMH, KEGG or MetaCyc, so a group may be only a fragment of its pathway.

- L-Aspartate + NAD+ => 2 H+ + Iminoaspartate + NADH in the cytosol. L-aspartate oxidase (EC 1.4.1.21), encoded by k141_17_9 or k141_82_90.
- L-Aspartate + NADP+ => 2 H+ + Iminoaspartate + NADPH in the cytosol. L-aspartate oxidase (EC 1.4.1.21), encoded by k141_17_9 or k141_82_90.
- H+ + Nicotinate + 5-Phospho-alpha-D-ribose 1-diphosphate <=> Nicotinate D-ribonucleotide + Diphosphate in the cytosol. NAPRTase (rev) (EC 2.4.2.11), encoded by k141_99_10.

Genes: k141_17_9, k141_82_90, k141_99_10